Organism: Alistipes putredinis DSM 17216
Category: Metabolite Pathway / Metabolic
Propagated by homology from SMP0002090

Summary:
Methylglyoxal, also known as pyruvaldehyde, is a cytotoxic compound derived from pyruvic acid. In E. coli, there are at least eight pathways that are responsible for the detoxification of methylglyoxal. The first reaction in this pathway is the reduction of pyruvaldehyde to (S)-lactaldehyde, along with the cofactor NADH, catalyzed by 2,5-diketo-D-gluconic acid reductase subunits A and B. Following this, (S)-lactaldehyde is dehydrogenated into L-lactic acid by the lactaldehyde dehydrogenase enzyme, also using NAD as a cofactor. Finally, L-lactic acid is converted to pyruvic acid by L-lactate dehydrogenase in a reaction involving the reduction of an electron acceptor. Pyruvic acid is then used in glycolysis and pyruvate dehydrogenase pathways.

Pathway: Methylglyoxal Degradation IV (SMP0531812)